Sporosarcina_sp_MAG_01_testmultiplegenomes (TheMEMOLab/SalmonMicrobialGenomeAtlas_SMGA), a genome-scale metabolic model of an organism or community that the file does not name: subsystems with one or two reactions

Pentose and glucuronate interconversions
- L-arabinitol + NADP+ ⇌ L-arabinose + H+ + NADPH in the cytosol. L-arabinitol:NADP oxidoreductase, encoded by Sporosarcina_sp._MAG_01__testmultiplegenomes.RAST.CDS.2564.
- 2-Dehydro-3-deoxy-D-gluconate + ATP → 2-Dehydro-3-deoxy-D-gluconate 6-phosphate + ADP + H+ in the cytosol. 2-dehydro-3-deoxygluconokinase (EC 2.7.1.178, 2.7.1.45), encoded by Sporosarcina_sp._MAG_01__testmultiplegenomes.RAST.CDS.565.

Nucleotide sugar metabolism
- dTTP + D-Glucose 1-phosphate + H+ → dTDP-glucose(2-) + Diphosphate in the cytosol. Glucose-1-Phosphate Thymidylyltransferase (EC 2.7.7.24), no gene assigned.
- dTDP-glucose(2-) → dTDP-4-dehydro-6-deoxy-alpha-D-glucose(2-) + H2O in the cytosol. DTDPglucose 4, 6-Dehydratase (EC 4.2.1.46), no gene assigned.

Miscellaneous
- CO2 + H2O ⇌ H+ + Bicarbonate in the cytosol. Carboxylic Acid Dissociation, no gene assigned.

Fructose and mannose metabolism
- ATP + D-Fructose → ADP + D-Fructose 6-phosphate + H+ in the cytosol. Hexokinase (D-Fructose:ATP) (EC 2.7.1.1, 2.7.1.4), encoded by Sporosarcina_sp._MAG_01__testmultiplegenomes.RAST.CDS.1542 or Sporosarcina_sp._MAG_01__testmultiplegenomes.RAST.CDS.1278.

Geraniol degradation
- 3-Hydroxy-3-(4-methylpent-3-en-1-yl)glutaryl-CoA ⇌ 7-Methyl-3-oxo-6-octenoyl-CoA + Acetate in the cytosol. 3-hydroxy-3-(4-methylpent-3-en-1-yl)glutaryl-CoA acetate-lyase, encoded by Sporosarcina_sp._MAG_01__testmultiplegenomes.RAST.CDS.2298.

Biosynthesis of siderophore group nonribosomal peptides
- H2O + Isochorismate → 2,3-Dihydro-2,3-dihydroxybenzoate + Pyruvate in the cytosol. isochorismatase (EC 3.3.2.1), encoded by Sporosarcina_sp._MAG_01__testmultiplegenomes.RAST.CDS.950.

Nitrogen metabolism
- NADH + 2 Nitric oxide + 2 O2 → H+ + NAD+ + 2 Nitrate in the cytosol. nitric oxide dioxygenase (EC 1.14.12.17), encoded by Sporosarcina_sp._MAG_01__testmultiplegenomes.RAST.CDS.1371.
- NADPH + 2 Nitric oxide + 2 O2 → H+ + NADP+ + 2 Nitrate in the cytosol. nitric oxide dioxygenase (EC 1.14.12.17), encoded by Sporosarcina_sp._MAG_01__testmultiplegenomes.RAST.CDS.1371.

Oxidative phosphorylation
- H2O + Diphosphate → H+ + 2 phosphate in the cytosol. Inorganic Diphosphatase (EC 3.6.1.1), encoded by Sporosarcina_sp._MAG_01__testmultiplegenomes.RAST.CDS.1369.

Histone phosphorylation
- galactitol + Protein N-pros-phosphohistidine → Galactitol 1-phosphate + Protein histidine in the cytosol. Protein-N(pai)-phosphohistidine:sugar N(pai)-phosphotransferase, encoded by (Sporosarcina_sp._MAG_01__testmultiplegenomes.RAST.CDS.2581 or Sporosarcina_sp._MAG_01__testmultiplegenomes.RAST.CDS.2429) or Sporosarcina_sp._MAG_01__testmultiplegenomes.RAST.CDS.2505.

Lipoate metabolism
- ATP + Lipoate ⇌ lipoyl-AMP(1-) + Diphosphate in the cytosol. RE1944 (EC 2.7.7.63, 6.3.1.20), encoded by Sporosarcina_sp._MAG_01__testmultiplegenomes.RAST.CDS.1718.

ROS detoxification
- 2 H+ + 2 superoxide → Hydrogen peroxide + O2 in the cytosol. Superoxide Dismutase (EC 1.15.1.1), encoded by Sporosarcina_sp._MAG_01__testmultiplegenomes.RAST.CDS.2067.
- 2 Hydrogen peroxide → 2 H2O + O2 in the cytosol. Hydrogen-Peroxide:Hydrogen-Peroxide Oxidoreductase Ec:1.11.1.6, encoded by (Sporosarcina_sp._MAG_01__testmultiplegenomes.RAST.CDS.2253 or Sporosarcina_sp._MAG_01__testmultiplegenomes.RAST.CDS.2112) or (Sporosarcina_sp._MAG_01__testmultiplegenomes.RAST.CDS.529 or Sporosarcina_sp._MAG_01__testmultiplegenomes.RAST.CDS.642 or Sporosarcina_sp._MAG_01__testmultiplegenomes.RAST.CDS.930 or Sporosarcina_sp._MAG_01__testmultiplegenomes.RAST.CDS.537).

Plant polysaccharide degradation
- H2O + Sucrose → D-Fructose + D-glucose in the cytosol. sucrose hydrolyzing enzyme (EC 2.4.1.10, 2.4.1.4, 2.4.1.9), encoded by Sporosarcina_sp._MAG_01__testmultiplegenomes.RAST.CDS.1280.

Sulfur metabolism
- 3 H2O + Hydrogen sulfide + 3 NADP+ ⇌ 5 H+ + 3 NADPH + Sulfite in the cytosol. sulfite reductase (NADPH2) (EC 1.8.1.2), encoded by Sporosarcina_sp._MAG_01__testmultiplegenomes.RAST.CDS.2790 and Sporosarcina_sp._MAG_01__testmultiplegenomes.RAST.CDS.2789.
- H+ + NADPH + Oxidized thioredoxin ⇌ NADP+ + Reduced thioredoxin in the cytosol. Thioredoxin reductase (EC 1.8.1.9), encoded by Sporosarcina_sp._MAG_01__testmultiplegenomes.RAST.CDS.998 or Sporosarcina_sp._MAG_01__testmultiplegenomes.RAST.CDS.2531 or Sporosarcina_sp._MAG_01__testmultiplegenomes.RAST.CDS.1770 or Sporosarcina_sp._MAG_01__testmultiplegenomes.RAST.CDS.111 or Sporosarcina_sp._MAG_01__testmultiplegenomes.RAST.CDS.1531.

Others
- H2O + Peptide-L-methionine + Oxidized thioredoxin ⇌ Peptide-L-methionine (R)-S-oxide + Reduced thioredoxin in the cytosol. Peptide-methionine thioredoxin-disulfide S-oxidoreductase, encoded by Sporosarcina_sp._MAG_01__testmultiplegenomes.RAST.CDS.1027 or (Sporosarcina_sp._MAG_01__testmultiplegenomes.RAST.CDS.556 or Sporosarcina_sp._MAG_01__testmultiplegenomes.RAST.CDS.2594).

CoA catabolism
- N-[(R)-pantothenoyl]-L-cysteinate + ATP ⇌ N-((R)-4-Phosphopantothenoyl)-L-cysteine + ADP + H+ in the cytosol. ATP:Pantothenate 4-Phosphotransferase (EC 2.7.1.33), encoded by Sporosarcina_sp._MAG_01__testmultiplegenomes.RAST.CDS.1508.